Aminosugar metabolism in Escherichia coli FRIK920
Subsystem of AGORA2 Escherichia coli FRIK920, a genome-scale metabolic model of Escherichia coli FRIK920, version 2.01. It holds 18 reactions and 30 genes.

reaction | equation | compartment | EC | gene rule | PMID
N-Acetylneuraminate lyase | N-acetylneuraminate → N-acetyl-D-mannosamine + Pyruvate | cytosol | 4.1.3.3 | (ECFRIK920_RS23185 or WP_000224714.1) or (ECFRIK920_RS23185 or WP_000224714.1) | -
N-Acetyl-D-Mannosamine Kinase | N-acetyl-D-mannosamine + ATP → N-acetyl-D-mannosamine 6-phosphate(2-) + ADP + H+ | cytosol | 2.7.1.60 | WP_000209030.1 or ECFRIK920_RS23170 | -
N-acetylmannosamine 6-phosphate epimerase | N-acetyl-D-mannosamine 6-phosphate(2-) ⇌ N-acetyl-D-glucosamine 6-phosphate(2-) | cytosol | 5.1.3.9 | WP_001301938.1 or ECFRIK920_RS23175 | -
Phosphoacetylglucosamine Mutase | N-acetyl-D-glucosamine 6-phosphate(2-) ⇌ N-Acetyl-D-glucosamine 1-phosphate | cytosol | 5.4.2.3 | ECFRIK920_RS01350 or WP_000816471.1 | -
UDP-N-Acetylglucosamine Diphosphorylase | N-Acetyl-D-glucosamine 1-phosphate + H+ + UTP → Diphosphate + UDP-N-acetyl-alpha-D-glucosamine(2-) | cytosol | 2.7.7.23 | 1005483.3.5918_5_4.peg | -
UDP-N-acetylglucosamine 2-epimerase | UDP-N-acetyl-alpha-D-glucosamine(2-) ⇌ UDP-N-acetyl-D-mannosamine | cytosol | 5.1.3.14 | ECFRIK920_RS25685 or WP_000866672.1 | -
UDP-N-acetyl-D-mannosamine oxidoreductase | H2O + 2 NAD+ + UDP-N-acetyl-D-mannosamine → 3 H+ + 2 NADH + UDP-N-acetyl-D-mannosaminouronate | cytosol | 1.1.1.336 | ECFRIK920_RS25690 or WP_000006621.1 | -
UDP-N-acetyl-D-glucosamine 2-epimerase (Hydrolysis) | H2O + UDP-N-acetyl-alpha-D-glucosamine(2-) ⇌ N-acetyl-D-mannosamine + H+ + UDP | cytosol | 3.2.1.183, 5.1.3.14, 5.1.3.7 | ECFRIK920_RS25685 or WP_000866672.1 | -
N-Acetyl-D-mannosamine 6-phosphate hydrolase | N-acetyl-D-mannosamine + phosphate ⇌ N-acetyl-D-mannosamine 6-phosphate(2-) + H2O | cytosol | - | WP_001302045.1 | -
UDP-N-Acetylglucosamine 4-Epimerase | UDP-N-acetyl-alpha-D-glucosamine(2-) ⇌ UDP-N-acetyl-D-galactosamine(2-) | cytosol | 5.1.3.7 | ECFRIK920_RS05640 or (WP_001265443.1 or ECFRIK920_RS15635 or ECFRIK920_RS05640) | -
UDP-N-acetylglucosamine acyltransferase | (R)-3-Hydroxytetradecanoyl-[acyl-carrier protein] + UDP-N-acetyl-alpha-D-glucosamine(2-) ⇌ acyl carrier protein + UDP-3-O-(3-hydroxytetradecanoyl)-N-acetylglucosamine | cytosol | 2.3.1.129 | WP_000565963.1 or ECFRIK920_RS02390 | -
UDP-N-acetylglucosamine 1-carboxyvinyltransferase (EC 2.5.1.7) | Phosphoenolpyruvate + UDP-N-acetyl-alpha-D-glucosamine(2-) ⇌ phosphate + UDP-N-acetyl-3-O-(1-carboxyvinyl)-D-glucosamine | cytosol | 2.5.1.7 | WP_000357265.1 or ECFRIK920_RS23035 | -
N-Acetylglucosamine-6-Phosphate Deacetylase | N-acetyl-D-glucosamine 6-phosphate(2-) + H2O → Acetate + D-Glucosamine 6-phosphate | cytosol | 3.5.1.25 | WP_001301829.1 or ECFRIK920_RS05175 or WP_000271153.1 | -
Glucosamine-6-Phosphate Deaminase | D-Glucosamine 6-phosphate + H2O → D-Fructose 6-phosphate + Ammonium | cytosol | 3.5.99.6 | WP_001237072.1 or ECFRIK920_RS05180 | -
Glutamine-Fructose-6-Phosphate Transaminase | D-Fructose 6-phosphate + L-glutamine → D-Glucosamine 6-phosphate + L-glutamate | cytosol | 2.6.1.16 | 1005483.3.5917.peg | -
Hexosaminidase | N,N-diacetylchitobiose + H2O ⇌ 2 N-acetyl-D-glucosamine | cytosol | 3.2.1.52 | WP_000529292.1 | -
UDPglucosamine 4-epimerase | UDP-glucosamine ⇌ UDP-galactosamine | cytosol | - | ECFRIK920_RS05640 or ECFRIK920_RS15635 or WP_001265443.1 | -
Hexokinase (D-Glucosamine:ATP) | ATP + D-Glucosamine → ADP + D-Glucosamine 6-phosphate + H+ | cytosol | 2.7.1.1, 2.7.1.8 | WP_001208146.1 or ECFRIK920_RS16970 | -

Genes: ECFRIK920_RS01350, WP_000816471.1, ECFRIK920_RS23185, WP_000224714.1, WP_001301829.1, ECFRIK920_RS05175, WP_000271153.1, WP_000529292.1, WP_001301938.1, ECFRIK920_RS23175, WP_000209030.1, ECFRIK920_RS23170, WP_001302045.1, ECFRIK920_RS05640, ECFRIK920_RS15635, WP_001265443.1, WP_001237072.1, ECFRIK920_RS05180, 1005483.3.5917.peg, WP_001208146.1, ECFRIK920_RS16970, ECFRIK920_RS25690, WP_000006621.1, ECFRIK920_RS25685, WP_000866672.1, WP_000565963.1, ECFRIK920_RS02390, WP_000357265.1, ECFRIK920_RS23035, 1005483.3.5918_5_4.peg